Tyrosine metabolism in Lachnospiraceae bacterium 9 1 43BFAA
Subsystem of AGORA2 Lachnospiraceae bacterium 9 1 43BFAA, a genome-scale metabolic model of Lachnospiraceae bacterium 9 1 43BFAA, version 2.01. It holds 3 reactions and 5 genes.
Reactions are grouped by the subsystem they have in other AGORA2 strains.

1. prephenate dehydrogenase, EC 1.3.1.12
   Nicotinamide adenine dinucleotide + Prephenate → 3-(4-hydroxyphenyl)pyruvate + Carbon dioxide + Nicotinamide adenine dinucleotide - reduced  (cytoplasm)
   Genes: HMPREF0987_RS03505

2. Tyrosine Transaminase, EC 2.6.1.1, 2.6.1.5, 2.6.1.57, 2.6.1.9
   2-Oxoglutarate + L-tyrosine ⇌ 3-(4-hydroxyphenyl)pyruvate + L-glutamate  (cytoplasm)
   Genes: HMPREF0987_RS11195 or HMPREF0987_RS04350 or HMPREF0987_RS11190 or HMPREF0987_RS09775 or HMPREF0987_RS04350

3. PrephenateNADP+ oxidoreductase(decarboxylating), EC 1.3.1.13
   Nicotinamide adenine dinucleotide phosphate + Prephenate → 3-(4-hydroxyphenyl)pyruvate + Carbon dioxide + Nicotinamide adenine dinucleotide phosphate - reduced  (cytoplasm)
   Genes: HMPREF0987_RS03505

Genes: HMPREF0987_RS03505, HMPREF0987_RS11195, HMPREF0987_RS04350, HMPREF0987_RS11190, HMPREF0987_RS09775